agita_genomic (mishakula-group/Dechloromonas_agitata_GSM): Cell Envelope Biosynthesis
Organism: an organism or community that the file does not name
24 reactions and 18 genes.
The model file names no subsystems; reactions are grouped by the subsystem or pathway that their identifiers have in BiGG, VMH, KEGG or MetaCyc, so a group may be only a fragment of its pathway.

- Phosphoenolpyruvate-c0 + UDP-N-acetylglucosamine-c0 -> Phosphate-c0 + UDP-N-acetylglucosamine enolpyruvate-c0 in the cytosol. Phosphoenolpyruvate:UDP-N-acetyl-D-glucosamine 1-carboxyvinyl-transferase (EC 2.5.1.7), encoded by NZ_KI912532_1_1772876_1774108.
- 2 D-Alanine-c0 + ATP-c0 -> ADP-c0 + Ala-Ala-c0 + H+-c0 + Phosphate-c0 in the cytosol. D-alanine:D-alanine ligase (ADP-forming) (EC 6.3.2.4), encoded by NZ_KI912532_1_1690722_1691612.
- dTDP-rhamnose-c0 + NADP-c0 <-> dTDP-4-oxo-L-rhamnose-c0 + H+-c0 + NADPH-c0 in the cytosol. dTDP-6-deoxy-L-mannose:NADP+ 4-oxidoreductase (EC 1.1.1.133), encoded by NZ_KI912532_1_2851112_2850240.
- dTDP-4-oxo-6-deoxy-D-glucose-c0 <-> dTDP-4-oxo-L-rhamnose-c0 in the cytosol. dTDP-4-dehydro-6-deoxy-D-glucose 3,5-epimerase (EC 5.1.3.13), encoded by NZ_KI912532_1_2398634_2399167 or NZ_KI912532_1_3323441_3322881.
- R-3-hydroxypalmitoyl-acyl-carrierprotein--c0 + NADP-c0 <-> 3-oxohexadecanoyl-acp-c0 + H+-c0 + NADPH-c0 in the cytosol. (3R)-3-Hydroxypalmitoyl-[acyl-carrier-protein]:NADP+ oxidoreductase (EC 1.1.1.100), encoded by NZ_KI912532_1_1567951_1567211 or NZ_KI912532_1_2278586_2280244 or NZ_KI912532_1_2700445_2701182 or NZ_KI912532_1_3248902_3250452 or NZ_KI912532_1_615450_613840.
- D-3-Hydroxyhexanoyl-[acp]-c0 + NADP-c0 <-> 3-Oxohexanoyl-[acp]-c0 + H+-c0 + NADPH-c0 in the cytosol. (3R)-3-Hydroxyhexanoyl-[acyl-carrier-protein]:NADP+ oxidoreductase (EC 1.1.1.100), encoded by NZ_KI912532_1_1567951_1567211 or NZ_KI912532_1_2278586_2280244 or NZ_KI912532_1_2700445_2701182 or NZ_KI912532_1_3248902_3250452 or NZ_KI912532_1_615450_613840.
- 3-oxodecanoyl-acp-c0 + H+-c0 + NADPH-c0 -> (R)-3-Hydroxydecanoyl-[acyl-carrier protein]-c0 + NADP-c0 in the cytosol. (3R)-3-Hydroxydecanoyl-[acyl-carrier-protein]:NADP+ oxidoreductase (EC 1.1.1.100), encoded by NZ_KI912532_1_1567951_1567211 or NZ_KI912532_1_2278586_2280244 or NZ_KI912532_1_2700445_2701182 or NZ_KI912532_1_3248902_3250452 or NZ_KI912532_1_615450_613840.
- (R)-3-Hydroxydecanoyl-[acyl-carrier protein]-c0 <-> H2O-c0 + (2E)-Decenoyl-[acp]-c0 in the cytosol. (3R)-3-Hydroxybutanoyl-[acyl-carrier-protein] hydro-lyase (EC 2.3.1.86), encoded by NZ_KI912532_1_2278586_2280244 or NZ_KI912532_1_2838980_2838549 or NZ_KI912532_1_3248902_3250452 or NZ_KI912532_1_615450_613840.
- H2O-c0 + Palmitoyl-CoA-c0 -> CoA-c0 + H+-c0 + Palmitate-c0 in the cytosol. Palmitoyl-CoA hydrolase (EC 3.1.2.2), no gene assigned.
- D-3-Hydroxydodecanoyl-[acp]-c0 + NADP-c0 <-> 3-oxododecanoyl-acp-c0 + H+-c0 + NADPH-c0 in the cytosol. (3R)-3-Hydroxydodecanoyl-[acyl-carrier-protein]:NADP+ oxidoreductase (EC 1.1.1.100), encoded by NZ_KI912532_1_1567951_1567211 or NZ_KI912532_1_2278586_2280244 or NZ_KI912532_1_2700445_2701182 or NZ_KI912532_1_3248902_3250452 or NZ_KI912532_1_615450_613840.
- (R)-3-Hydroxyoctanoyl-[acyl-carrier protein]-c0 + NADP-c0 <-> 3-oxooctanoyl-acp-c0 + H+-c0 + NADPH-c0 in the cytosol. (3R)-3-Hydroxyoctanoyl-[acyl-carrier-protein]:NADP+ oxidoreductase (EC 1.1.1.100), encoded by NZ_KI912532_1_1567951_1567211 or NZ_KI912532_1_2278586_2280244 or NZ_KI912532_1_2700445_2701182 or NZ_KI912532_1_3248902_3250452 or NZ_KI912532_1_615450_613840.
- (R)-3-Hydroxytetradecanoyl-[acyl-carrier-protein]-c0 + NADP-c0 <-> 3-oxotetradecanoyl-acp-c0 + H+-c0 + NADPH-c0 in the cytosol. (3R)-3-Hydroxytetradecanoyl-[acyl-carrier-protein]:NADP+ oxidoreductase (EC 1.1.1.100), encoded by NZ_KI912532_1_1567951_1567211 or NZ_KI912532_1_2278586_2280244 or NZ_KI912532_1_2700445_2701182 or NZ_KI912532_1_3248902_3250452 or NZ_KI912532_1_615450_613840.
- D-3-Hydroxyhexanoyl-[acp]-c0 <-> H2O-c0 + (2E)-Hexenoyl-[acp]-c0 in the cytosol. (3R)-3-Hydroxybutanoyl-[acyl-carrier-protein] hydro-lyase (EC 2.3.1.86), encoded by NZ_KI912532_1_2278586_2280244 or NZ_KI912532_1_2838980_2838549 or NZ_KI912532_1_3248902_3250452 or NZ_KI912532_1_615450_613840.
- R-3-hydroxypalmitoyl-acyl-carrierprotein--c0 <-> H2O-c0 + (2E)-Hexadecenoyl-[acp]-c0 in the cytosol. (3R)-3-Hydroxypalmitoyl-[acyl-carrier-protein] hydro-lyase (EC 2.3.1.86), encoded by NZ_KI912532_1_2278586_2280244 or NZ_KI912532_1_2838980_2838549 or NZ_KI912532_1_3248902_3250452 or NZ_KI912532_1_615450_613840.
- (R)-3-Hydroxytetradecanoyl-[acyl-carrier-protein]-c0 <-> H2O-c0 + (2E)-Tetradecenoyl-[acp]-c0 in the cytosol. (3R)-3-Hydroxypalmitoyl-[acyl-carrier-protein] hydro-lyase (EC 2.3.1.86), encoded by NZ_KI912532_1_2278586_2280244 or NZ_KI912532_1_2838980_2838549 or NZ_KI912532_1_3248902_3250452 or NZ_KI912532_1_615450_613840.
- Decanoyl-ACP + H2O-c0 -> ACP-c0 + Decanoate-c0 + H+-c0 in the cytosol. R08158 (EC 3.1.2.14), no gene assigned.
- ACP-c0 + ATP-c0 + Decanoate-c0 -> AMP-c0 + Decanoyl-ACP + H+-c0 + PPi-c0 in the cytosol. acyl-[acyl-carrier-protein] synthetase  (n-C10:0) (EC 6.2.1.20), encoded by NZ_KI912532_1_588056_586215.
- TTP-c0 + Glucose-1-phosphate-c0 <-> dTDPglucose-c0 + PPi-c0 in the cytosol. dTTP:alpha-D-glucose-1-phosphate thymidylyltransferase (EC 2.7.7.24), encoded by NZ_KI912532_1_2397750_2398619 or NZ_KI912532_1_3324316_3323453.
- dTDPglucose-c0 -> dTDP-4-oxo-6-deoxy-D-glucose-c0 + H2O-c0 in the cytosol. dTDPglucose 4,6-hydro-lyase (EC 4.2.1.46), encoded by NZ_KI912532_1_2396689_2397729 or NZ_KI912532_1_3326284_3325256.
- Decanoyl-CoA-c0 + H2O-c0 -> CoA-c0 + Decanoate-c0 + H+-c0 in the cytosol. decanoyl-CoA hydrolase (EC 3.1.2.2), no gene assigned.
- H2O-c0 + strcoa-c0 -> CoA-c0 + H+-c0 + ocdca-c0 in the cytosol. Stearoyl-CoA hydrolase (EC 3.1.2.2), no gene assigned.
- D-Glucosamine1-phosphate-c0 <-> D-Glucosamine phosphate-c0 in the cytosol. D-Glucosamine 1-phosphate 1,6-phosphomutase (EC 5.4.2.10), encoded by NZ_KI912532_1_25316_23973.
- ATP-c0 + D-Glutamate-c0 + UDP-N-acetylmuramoyl-L-alanine-c0 -> ADP-c0 + H+-c0 + Phosphate-c0 + UDP-N-acetylmuramoyl-L-alanyl-D-glutamate-c0 in the cytosol. UDP-N-acetylmuramoyl-L-alanine:D-glutamate ligase(ADP-forming) (EC 6.3.2.9), encoded by NZ_KI912532_1_1685788_1687110.
- (R)-3-Hydroxyoctanoyl-[acyl-carrier protein]-c0 -> H2O-c0 + (2E)-Octenoyl-[acp]-c0 in the cytosol. (3R)-3-Hydroxybutanoyl-[acyl-carrier-protein] hydro-lyase (EC 2.3.1.86), encoded by NZ_KI912532_1_2278586_2280244 or NZ_KI912532_1_2838980_2838549 or NZ_KI912532_1_3248902_3250452 or NZ_KI912532_1_615450_613840.

Genes: NZ_KI912532_1_1772876_1774108, NZ_KI912532_1_1690722_1691612, NZ_KI912532_1_25316_23973, NZ_KI912532_1_2397750_2398619, NZ_KI912532_1_3324316_3323453, NZ_KI912532_1_2396689_2397729, NZ_KI912532_1_3326284_3325256, NZ_KI912532_1_2398634_2399167, NZ_KI912532_1_3323441_3322881, NZ_KI912532_1_2851112_2850240, NZ_KI912532_1_1685788_1687110, NZ_KI912532_1_2278586_2280244, NZ_KI912532_1_2838980_2838549, NZ_KI912532_1_3248902_3250452, NZ_KI912532_1_615450_613840, NZ_KI912532_1_1567951_1567211, NZ_KI912532_1_2700445_2701182, NZ_KI912532_1_588056_586215